A KEGG organism pathway
Organism: Allofrancisella guangzhouensis (Prokaryotes > Bacteria > other Gammaproteobacteria > Allofrancisella)
Genes are placed on KEGG's reference pathway by orthology. The organism may not use every step.
Only part of this genome's gene assignments is listed here.

[Reaction sequence 1 (genes listed for only part of it)]
Step 1: D-Fructose 6-phosphate => D-Glucosamine 6-phosphate. Reaction R00768.
Step 2: D-Glucosamine 6-phosphate => alpha-D-Glucosamine 1-phosphate. alpha-D-Glucosamine 1-phosphate <=> D-Glucosamine 6-phosphate (R02060, EC 5.4.2.10). Catalysed by phosphoglucosamine mutase: glmM (SD28_00840).
Step 3: alpha-D-Glucosamine 1-phosphate => N-Acetyl-alpha-D-glucosamine 1-phosphate. Acetyl-CoA + alpha-D-Glucosamine 1-phosphate <=> CoA + N-Acetyl-alpha-D-glucosamine 1-phosphate (R05332, EC 2.3.1.157). Catalysed by bifunctional UDP-N-acetylglucosamine pyrophosphorylase / glucosamine-1-phosphate N-acetyltransferase: glmU (SD28_07305).
Step 4: N-Acetyl-alpha-D-glucosamine 1-phosphate => UDP-N-acetyl-alpha-D-glucosamine. UTP + N-Acetyl-alpha-D-glucosamine 1-phosphate <=> Diphosphate + UDP-N-acetyl-alpha-D-glucosamine (R00416, EC 2.7.7.23). Catalysed by bifunctional UDP-N-acetylglucosamine pyrophosphorylase / glucosamine-1-phosphate N-acetyltransferase: glmU.
Step 5: UDP-N-acetyl-alpha-D-glucosamine => UDP-N-acetyl-3-(1-carboxyvinyl)-D-glucosamine. Phosphoenolpyruvate + UDP-N-acetyl-alpha-D-glucosamine <=> UDP-N-acetyl-3-(1-carboxyvinyl)-D-glucosamine + Orthophosphate (R00660, EC 2.5.1.7). Catalysed by UDP-N-acetylglucosamine 1-carboxyvinyltransferase: SD28_07610.
Step 6: UDP-N-acetyl-3-(1-carboxyvinyl)-D-glucosamine => UDP-N-acetylmuramate. UDP-N-acetylmuramate + NAD+ <=> UDP-N-acetyl-3-(1-carboxyvinyl)-D-glucosamine + NADH + H+ (R03191, EC 1.3.1.98). Catalysed by UDP-N-acetylmuramate dehydrogenase: murB (SD28_07605). Alternatively: UDP-N-acetylmuramate + NADP+ <=> UDP-N-acetyl-3-(1-carboxyvinyl)-D-glucosamine + NADPH + H+ (R03192, EC 1.3.1.98). Catalysed by UDP-N-acetylmuramate dehydrogenase: murB.

[Further reactions]
UDP-N-acetyl-alpha-D-glucosamine => UDP-2-acetamido-2,6-dideoxy-beta-L-arabino-hexos-4-ulose. UDP-N-acetyl-alpha-D-glucosamine <=> UDP-2-acetamido-2,6-dideoxy-beta-L-arabino-hexos-4-ulose + H2O (R09697, EC 4.2.1.115). Catalysed by UDP-N-acetylglucosamine 4,6-dehydratase: SD28_06765.
alpha-D-Glucose => alpha-D-Glucose 6-phosphate. ATP + alpha-D-Glucose <=> ADP + alpha-D-Glucose 6-phosphate (R01786, EC 2.7.1.2). Catalysed by glucokinase: SD28_07565.
myo-Inositol => D-Glucuronate. myo-Inositol + Oxygen <=> D-Glucuronate + H2O (R01184, EC 1.13.99.1). Catalysed by inositol oxygenase: SD28_05200.
UDP-glucose <=> UDP-alpha-D-galactose (R00291, EC 5.1.3.2). Catalysed by UDP-glucose 4-epimerase: SD28_06690.
alpha-D-Glucose 6-phosphate <=> D-Fructose 6-phosphate (R13199, EC 5.3.1.9). Catalysed by glucose-6-phosphate isomerase: pgi (SD28_06180).

The pathway described above: Biosynthesis of nucleotide sugars - Allofrancisella guangzhouensis
KEGG pathway fgu01250
Class: Pathway map

[Modules complete in this genome]
UDP-Glc biosynthesis, Glc => UDP-Glc (M00549)
UDP-GlcNAc biosynthesis, prokaryotes, Fru-6P => UDP-GlcNAc (M00909)
UDP-MurNAc biosynthesis, Fru-6P => UDP-MurNAc (M00995)
